One subsystem of Lactobacillus paracasei subsp. paracasei Lpp122 (Tjmoutinho/Lactobacillus), a genome-scale metabolic model of Lacticaseibacillus paracasei subsp. paracasei Lpp122: 6 reactions and 1 gene.
The model file names no subsystems; reactions are grouped by the subsystem or pathway that their identifiers have in BiGG, VMH, KEGG or MetaCyc, so a group may be only a fragment of its pathway.

reaction | equation | compartment | EC | gene rule | PMID
hydroxycinnamoyl-CoA:anthocyanidin 3,5-diglucoside 5-O-glucoside-6'''-O-hydroxycinnamoyltransferase | 4-Coumaroyl-CoA + Pelargonin <=> CoA + Pelargonidin 3-O-beta-D-glucoside 5-O-(6-coumaroyl-beta-D-glucoside) | cytosol | 2.3.1.153 | 1256218_._3_._peg_._453 | -
hydroxycinnamoyl-CoA:anthocyanidin 3,5-diglucoside 5-O-glucoside-6'''-O-hydroxycinnamoyltransferase | Caffeoyl-CoA + Cyanin <=> CoA + Cyanidin 3-glucoside 5-caffeoylglucoside | cytosol | 2.3.1.153 | 1256218_._3_._peg_._453 | -
hydroxycinnamoyl-CoA:anthocyanidin 3,5-diglucoside 5-O-glucoside-6'''-O-hydroxycinnamoyltransferase | Caffeoyl-CoA + Delphin <=> CoA + Delphinidin 3-glucoside 5-caffoyl-glucoside | cytosol | 2.3.1.153 | 1256218_._3_._peg_._453 | -
hydroxycinnamoyl-CoA:anthocyanidin 3,5-diglucoside 5-O-glucoside-6'''-O-hydroxycinnamoyltransferase | 4-Coumaroyl-CoA + Delphin <=> CoA + Delphinidin 3-O-beta-D-glucoside 5-O-(6-coumaroyl-beta-D-glucoside) | cytosol | 2.3.1.153 | 1256218_._3_._peg_._453 | -
hydroxycinnamoyl-CoA:anthocyanidin 3,5-diglucoside 5-O-glucoside-6'''-O-hydroxycinnamoyltransferase | Caffeoyl-CoA + Pelargonin <=> CoA + Pelargonidin 3-glucoside 5-caffeoylglucoside | cytosol | 2.3.1.153 | 1256218_._3_._peg_._453 | -
hydroxycinnamoyl-CoA:anthocyanidin 3,5-diglucoside 5-O-glucoside-6'''-O-hydroxycinnamoyltransferase | 4-Coumaroyl-CoA + Cyanin <=> CoA + Cyanidin 3-O-beta-D-glucoside 5-O-(6-coumaroyl-beta-D-glucoside) | cytosol | 2.3.1.153 | 1256218_._3_._peg_._453 | -

Subsystem: Anthocyanin biosynthesis